One subsystem of Bifidobacterium_adolescentis (ChildrenGutMicrobialGEMs), a genome-scale metabolic model of Bifidobacterium adolescentis: 13 reactions.

reaction | equation | compartment | EC | gene rule | PMID
CoA:apo-[acyl-carrier-protein] pantetheinephosphotransferase | CoA + apo-ACP <=> ACP + Adenosine 3-5-bisphosphate | cytosol | 2.7.8.- | - | -
2,3-Dihydroxy-3-methylbutanoate:NADP+ oxidoreductase (isomerizing) | H+ + NADPH + ALCTT <=> NADP + 2,3-Dihydroxy-isovalerate | cytosol | 1.1.1.86 | - | -
2,3-Dihydroxy-3-methylbutanoate hydro-lyase | 2,3-Dihydroxy-isovalerate => H2O + 3-Methyl-2-oxobutanoate | cytosol | 4.2.1.9 | - | -
5,10-Methylenetetrahydrofolate:3-methyl-2-oxobutanoate | H2O + 3-Methyl-2-oxobutanoate + 5-10-Methylenetetrahydrofolate => Tetrahydrofolate + 2-Dehydropantoate | cytosol | 2.1.2.11 | unknown gene | -
Pantoate NADP 2 oxidoreductase | NADP + Pantoate <=> H+ + NADPH + 2-Dehydropantoate | cytosol | 1.1.1.169 | - | -
Pantothenate amidohydrolase | Pantoate + beta-Alanine => H2O + PAN | cytosol | 3.5.1.22 | unknown gene | -
ATP:pantothenate 4'-phosphotransferase | ATP + PAN <=> ADP + 4-phosphopantothenate | cytosol | 2.7.1.33 | - | -
phosphopantothenate-cysteine ligase | CTP + L-Cysteine + 4-phosphopantothenate => PPi + CMP + (R)-4'-Phosphopantothenoyl-L-cysteine | cytosol | 6.3.2.5 | - | -
N-[(R)-4'-Phosphopantothenoyl]-L-cysteine carboxy-lyase | H+ + (R)-4'-Phosphopantothenoyl-L-cysteine => CO2 + Phosphopantetheine | cytosol | 4.1.1.36 | - | -
ATP:pantetheine-4'-phosphate adenylyltransferase | ATP + Phosphopantetheine <=> PPi + Dephospho-CoA | cytosol | 2.7.7.3 | - | -
ATP:dephospho-CoA 3'-phosphotransferase | ATP + Dephospho-CoA => ADP + CoA | cytosol | 2.7.1.24 | - | -
[Acyl-carrier-protein] 4'-pantetheine-phosphohydrolase | Phosphopantetheine + apo-ACP => H2O + ACP | cytosol | 3.1.4.14 | unknown gene | -
4 Phosphopantothenate L cysteine ligase | ATP + L-Cysteine + 4-phosphopantothenate => PPi + (R)-4'-Phosphopantothenoyl-L-cysteine + AMP | cytosol | 6.3.2.5 | - | -

Subsystem: Pantothenate and CoA biosynthesis